431947.7 (emmamglass/Bacterial_Pathogens_GENRE_Database): Transport
Organism: Porphyromonas gingivalis ATCC 33277
46 reactions.
The model file names no subsystems; reactions are grouped by the subsystem or pathway that their identifiers have in BiGG, VMH, KEGG or MetaCyc, so a group may be only a fragment of its pathway.

1. Tetrathionate Reductase
   2 H+ [extracellular] + Tetrathionate [extracellular] + mql7 [extracellular] <=> Menaquinone 7 [cytosol] + 2 H+ [cytosol] + 2 H2S2O3 [cytosol]

2. Tetrathionate Reductase
   Ubiquinol-8 [extracellular] + Tetrathionate [extracellular] <=> 2 H2S2O3 [cytosol] + Ubiquinone-8 [cytosol]

3. Tetrathionate Reductase
   methymenaquinol 7 [extracellular] + Tetrathionate [extracellular] <=> methylmenaquinone 7 [cytosol] + 2 H2S2O3 [cytosol]

4. Manganese oxide reductase
   2 H+ [extracellular] + methymenaquinol 7 [extracellular] + Manganese(IV) oxide [extracellular] <=> 2 H2O [cytosol] + Mn2+ [cytosol] + methylmenaquinone 7 [cytosol]

5. manganese transport in via proton symport, EC 2.A.55.-.-
   Mn2+ [extracellular] + H+ [extracellular] <=> Mn2+ [cytosol] + H+ [cytosol]

6. Co(III) Reductase: S. oneidensis
   2 Co3+ [extracellular] + mql7 [extracellular] <=> 2 H+ [cytosol] + 2 Co2+ [cytosol] + Menaquinone 7 [cytosol]

7. Rxnbwi-115367.Ce
   Co2+ [extracellular] + H2O [extracellular] + ATP [cytosol] <=> ADP [cytosol] + Phosphate [cytosol] + H+ [cytosol] + Co2+ [cytosol]

8. Nitrite Reductase, EC 1.7.2.2
   H+ [extracellular] + Nitrite [extracellular] + 3 mql7 [extracellular] <=> 2 H2O [cytosol] + NH3 [cytosol] + 3 Menaquinone 7 [cytosol]

9. Squalene-2,3-epoxide endoplamic reticular transport
   Squalene 2,3-oxide [extracellular] <=> Squalene 2,3-oxide [cytosol]

10. 3Mop Reversible Trasport
   3MOP [extracellular] <=> 3MOP [cytosol]

11. electrogenic potassium:proton antiport
   2 H+ [extracellular] + K+ [extracellular] <=> 2 H+ [cytosol] + K+ [cytosol]

12. calcium transport in/out via proton antiporter, EC 2.A.19.-.-
   Ca2+ [extracellular] + H+ [extracellular] <=> Ca2+ [cytosol] + H+ [cytosol]

13. Chloride/Proton Antiport
   2 Cl- [extracellular] + H+ [extracellular] <=> H+ [cytosol] + 2 Cl- [cytosol]

14. nitrite transport via diffusion (extracellular to periplasm)
   Nitrite [extracellular] <=> Nitrite [cytosol]

15. rxn11316
   3-Methyl-2-oxobutanoate [extracellular] <=> 3-Methyl-2-oxobutanoate [cytosol]

16. fatty acid peroxisomal transport
   hexacosanoate [extracellular] <=> hexacosanoate [cytosol]

17. magnesium (Mg+2) transport in/out via proton antiport (periplasm)
   2 H+ [extracellular] + Mg [extracellular] <=> 2 H+ [cytosol] + Mg [cytosol]

18. ATP-dependent permease AUS1
   Episterol [extracellular] <=> Episterol [cytosol]

19. Mitochondrial thiamine pyrophosphate carrier 1
   TPP [extracellular] <=> TPP [cytosol]

20. Transport of 4-methyl-2-oxopentanoate, mitochondrial
   4MOP [extracellular] <=> 4MOP [cytosol]

21. Light_rxn_1
   2 NADPH [cytosol] + O2 [cytosol] + 14 H+ [cytosol] => 2 H2O [extracellular] + 2 NADP [cytosol] + 12 H+ [extracellular]

22. Dipeptide transport (met-ala)
   L-met-L-ala [extracellular] <=> L-met-L-ala [cytosol]

23. Transport of dethiobiotin, mitochondrial
   Dethiobiotin [extracellular] <=> Dethiobiotin [cytosol]

24. glycerophoglycerol transport via diffusion (extracellular to periplasm)
   Glycerophosphoglycerol [extracellular] <=> Glycerophosphoglycerol [cytosol]

25. Nitrite reductase (Ubiquinol-8)
   H+ [extracellular] + Nitrite [extracellular] + 3 Ubiquinol-8 [extracellular] => 2 H2O [cytosol] + NH3 [cytosol] + 3 Ubiquinone-8 [cytosol]

26. Trans-Rxnbwi-115362.Ce.Maizeexp.Val_Val
   L-Valine [extracellular] <=> L-Valine [cytosol]

27. Cotransport of L-cysteine and H+
   2 H+ [extracellular] + 2 L-Cysteine [extracellular] <=> 2 H+ [cytosol] + 2 L-Cysteine [cytosol]

28. sodium independent glutamine/arginine exchange
   L-Arginine [extracellular] + L-Glutamine [extracellular] <=> L-Arginine [cytosol] + L-Glutamine [cytosol]

29. L-tyrosine reversible transport via proton symport (periplasm), EC 2.A.3.1.-
   H+ [extracellular] + L-Tyrosine [extracellular] <=> H+ [cytosol] + L-Tyrosine [cytosol]

30. Ferric Iron Updtake (Oxidizing), Plasma Membrane
   O2 [extracellular] + 4 H+ [extracellular] + 4 Fe2+ [extracellular] <=> 2 H2O [cytosol] + 4 fe3 [cytosol]

31. L-threonine transport via diffusion (extracellular to periplasm)
   L-Threonine [extracellular] <=> L-Threonine [cytosol]

32. Na+/Proline-L Symporter
   L-Proline [extracellular] + Na+ [extracellular] <=> L-Proline [cytosol] + Na+ [cytosol]

33. Cotransport of L-glycine and H+
   2 Glycine [extracellular] + 2 H+ [extracellular] <=> 2 Glycine [cytosol] + 2 H+ [cytosol]

34. Cotransport of L-methionine and H+
   2 L-Methionine [extracellular] + 2 H+ [extracellular] <=> 2 L-Methionine [cytosol] + 2 H+ [cytosol]

35. Cotransport of L-serine and H+
   2 L-Serine [extracellular] + 2 H+ [extracellular] <=> 2 L-Serine [cytosol] + 2 H+ [cytosol]

36. Cotransport of L-alanine and H+
   2 L-Alanine [extracellular] + 2 H+ [extracellular] <=> 2 L-Alanine [cytosol] + 2 H+ [cytosol]

37. D-Glucose Transport Via Pep:Pyr Pts
   D-Glucose [extracellular] + Phosphoenolpyruvate [cytosol] => Pyruvate [cytosol] + D-glucose-6-phosphate [cytosol]

38. O2 Transport (Diffusion), Nucleus
   O2 [extracellular] <=> O2 [cytosol]

39. L-Lysine Transport Out Via Proton Antiport Reversible
   L-Lysine [extracellular] + H+ [extracellular] <=> L-Lysine [cytosol] + H+ [cytosol]

40. Cotransport of L-phenylalanine and H+
   2 L-Phenylalanine [extracellular] + 2 H+ [extracellular] <=> 2 L-Phenylalanine [cytosol] + 2 H+ [cytosol]

41. Cotransport of L-histidine and H+
   2 H+ [extracellular] + 2 L-Histidine [extracellular] <=> 2 H+ [cytosol] + 2 L-Histidine [cytosol]

42. aspartate-glutamate peroxisomal shuttle
   L-Glutamate [extracellular] + L-Aspartate [extracellular] <=> L-Glutamate [cytosol] + L-Aspartate [cytosol]

43. Cotransport of L-leucine and H+
   2 H+ [extracellular] + 2 L-Leucine [extracellular] <=> 2 H+ [cytosol] + 2 L-Leucine [cytosol]

44. Trans-Rxnbwi-115637.Ce.Maizeexp.Asn_Asn
   H+ [extracellular] + L-Asparagine [extracellular] <=> H+ [cytosol] + L-Asparagine [cytosol]

45. L-Isoleucine Transport In Via Sodium Symport
   L-Isoleucine [extracellular] + Na+ [extracellular] <=> L-Isoleucine [cytosol] + Na+ [cytosol]

46. Nonpolar-Amino-Acid-Transporting Atpase, EC 3.6.3.22
   H2O [extracellular] + ATP [cytosol] + L-Tryptophan [extracellular] => ADP [cytosol] + Phosphate [cytosol] + L-Tryptophan [cytosol] + H+ [cytosol]